Purine conversions in Staphylococcus aureus subsp. aureus USA300
Subsystem of Staphylococcus_aureus_subsp._aureus_USA300_SEED_model (yw595/SEED), a genome-scale metabolic model of Staphylococcus aureus subsp. aureus USA300. It holds 30 reactions and 18 genes.

- Phosphate + H+ + Deoxyinosine <=> HYXN + deoxyribose-1-phosphate in the cytosol. Deoxyinosine:orthophosphate ribosyltransferase (EC 2.4.2.4), encoded by (peg.698) or (peg.1449).
- H2O + Inosine <=> D-Ribose + HYXN in the cytosol. Inosine ribohydrolase (EC 3.2.2.1), encoded by peg.2011.
- H2O + Adenosine <=> D-Ribose + Adenine in the cytosol. Adenosine ribohydrolase (EC 3.2.2.1), encoded by peg.2011.
- H2O + Guanosine <=> D-Ribose + Guanine in the cytosol. Guanosine ribohydrolase (EC 3.2.2.1), encoded by peg.2011.
- H2O + Xanthosine <=> D-Ribose + XAN in the cytosol. Xanthosine ribohydrolase (EC 3.2.2.1), encoded by peg.2011.
- Phosphate + H+ + Xanthosine <=> XAN + Ribose 1-phosphate in the cytosol. Xanthosine:orthophosphate ribosyltransferase (EC 2.4.2.-, 2.4.2.1), encoded by (peg.698) or (peg.1449).
- PRPP + XAN => PPi + XMP in the cytosol. XMP:pyrophosphate phosphoribosyltransferase (EC 2.4.2.8), encoded by peg.2239.
- H2O + ATP + L-Glutamine + XMP => PPi + AMP + L-Glutamate + H+ + GMP in the cytosol. Xanthosine-5'-phosphate:L-glutamine amido-ligase (AMP-forming) (EC 6.3.5.2), encoded by peg.2242.
- NADPH + 2 H+ + GMP => NADP + NH3 + IMP in the cytosol. NADH:guanosine-5'-phosphate oxidoreductase(deaminating) (EC 1.7.1.7), encoded by peg.1145.
- H2O + NAD + IMP <=> NADH + H+ + XMP in the cytosol. IMP:NAD+ oxidoreductase (EC 1.1.1.205), encoded by peg.2241.
- H2O + XMP => Phosphate + H+ + Xanthosine in the cytosol. Xanthosine 5'-phosphate phosphohydrolase (EC 3.1.3.5), encoded by (peg.526) or (peg.114).
- GTP + L-Aspartate + IMP => Phosphate + GDP + 2 H+ + Adenylosuccinate in the cytosol. IMP:L-aspartate ligase (GDP-forming) (EC 6.3.4.4), encoded by peg.232.
- Adenylosuccinate <=> AMP + Fumarate in the cytosol. N6-(1,2-Dicarboxyethyl)AMP AMP-lyase (EC 4.3.2.2), encoded by peg.1946.
- H2O + IMP => Phosphate + H+ + Inosine in the cytosol. Inosine 5'-monophosphate phosphohydrolase (EC 3.1.3.5), encoded by (peg.526) or (peg.114).
- Phosphate + H+ + Inosine <=> HYXN + Ribose 1-phosphate in the cytosol. inosine:orthophosphate ribosyltransferase (EC 2.4.2.15), encoded by (peg.698) or (peg.1449).
- PRPP + HYXN => PPi + IMP in the cytosol. IMP:pyrophosphate phosphoribosyltransferase (EC 2.4.2.8), encoded by peg.368.
- Phosphate + H+ + Adenosine <=> Adenine + Ribose 1-phosphate in the cytosol. Adenosine:orthophosphate ribosyltransferase (EC 2.4.2.1), encoded by (peg.698) or (peg.1449).
- PRPP + Adenine => PPi + AMP in the cytosol. AMP:pyrophosphate phosphoribosyltransferase (EC 2.4.2.8), encoded by peg.405.
- Phosphate + H+ + Guanosine <=> Guanine + Ribose 1-phosphate in the cytosol. guanosine:orthophosphate ribosyltransferase (EC 2.4.2.15), encoded by (peg.698) or (peg.1449).
- PRPP + Guanine => PPi + GMP in the cytosol. GMP:pyrophosphate phosphoribosyltransferase (EC 2.4.2.7), encoded by peg.368.
- H2O + GMP => Phosphate + H+ + Guanosine in the cytosol. Guanosine 5'-monophosphate phosphohydrolase (EC 3.1.3.5), encoded by (peg.526) or (peg.114).
- ATP + AMP <=> 2 ADP in the cytosol. ATP:AMP phosphotransferase (EC 2.7.4.3), encoded by peg.1423.
- H2O + dGTP <=> H+ + Deoxyguanosine + Triphosphate in the cytosol. dGTP triphosphohydrolase (EC 3.1.5.1), encoded by peg.777.
- ATP + Deoxyguanosine <=> ADP + dGMP in the cytosol. ATP:deoxyguanosine 5'-phosphotransferase (EC 2.7.1.113), encoded by peg.550 and peg.551.
- H2O + dGMP => Phosphate + H+ + Deoxyguanosine in the cytosol. 2'-Deoxyguanosine 5'-monophosphate phosphohydrolase (EC 3.1.3.5), encoded by (peg.526) or (peg.114).
- H2O + AMP => Phosphate + H+ + Adenosine in the cytosol. Adenosine 5'-monophosphate phosphohydrolase (EC 3.1.3.5), encoded by (peg.526) or (peg.114).
- ATP + GDP <=> ADP + GTP in the cytosol. ATP:nucleoside-diphosphate phosphatransferase (EC 2.7.4.6), encoded by peg.1732.
- ATP + Deoxyadenosine <=> ADP + dAMP in the cytosol. ATP:deoxyadenosine 5'-phosphotransferase (EC 2.7.1.76), encoded by peg.550 and peg.551.
- ATP + dAMP <=> ADP + dADP in the cytosol. ATP:AMP phosphotransferase (EC 2.7.4.3), encoded by peg.1423.
- H2O + dAMP => Phosphate + H+ + Deoxyadenosine in the cytosol. 2'-Deoxyadenosine 5'-monophosphate phosphohydrolase (EC 3.1.3.5), encoded by (peg.526) or (peg.114).